One subsystem of Pseudoalteromonas haloplanktis TAC125 SEED model (ModelSEED/ProjectNotebooks), a genome-scale metabolic model of Pseudoalteromonas translucida TAC125: 7 reactions and 9 genes.

- NADP + Shikimate ⇌ NADPH + H+ + 3-Dehydroshikimate in the cytosol. Shikimate:NADP+ 5-oxidoreductase (EC 1.1.1.25), encoded by peg.42.
- H2O + Phosphoenolpyruvate + D-Erythrose4-phosphate → Phosphate + H+ + DAHP in the cytosol. Phosphoenolpyruvate:D-erythrose-4-phosphate (EC 2.5.1.54), encoded by (peg.1565 and peg.1645) or peg.3484.
- DAHP → Phosphate + H+ + 5-Dehydroquinate in the cytosol. 2-Dehydro-3-deoxy-D-arabino-heptonate 7-phosphate phosphate-lyase (EC 4.2.3.4), encoded by peg.2200.
- 5-Dehydroquinate → H2O + 3-Dehydroshikimate in the cytosol. 3-Dehydroquinate hydro-lyase (EC 4.2.1.10), encoded by peg.97.
- ATP + Shikimate ⇌ ADP + 3-phosphoshikimate in the cytosol. ATP:shikimate 3-phosphotransferase (EC 2.7.1.71), encoded by peg.2243.
- Phosphoenolpyruvate + 3-phosphoshikimate ⇌ Phosphate + H+ + 5-O--1-Carboxyvinyl-3-phosphoshikimate in the cytosol. Phosphoenolpyruvate:3-phosphoshikimate (EC 2.5.1.19), encoded by peg.2118.
- 5-O--1-Carboxyvinyl-3-phosphoshikimate → Phosphate + H+ + Chorismate in the cytosol. 5-O-(1-Carboxyvinyl)-3-phosphoshikimate phosphate-lyase (EC 4.2.3.5), encoded by peg.1896.

Genes: peg.42, peg.2118, peg.2200, peg.97, peg.1565, peg.1645, peg.3484, peg.1896, peg.2243

Subsystem: Common Pathway For Synthesis of Aromatic Compounds (DAHP synthase to chorismate)